Organism: Bos taurus
Category: Metabolic

Reactions:
1. NADH + Dihydroxyacetone phosphate + Hydrogen Ion => NAD + Glycerol 3-phosphate; enzyme: Glycerol-3-phosphate dehydrogenase [NAD(+)], cytoplasmic (GPD1)
2. Stearoyl-CoA + Glycerol 3-phosphate => Coenzyme A + LPA(18:0/0:0); enzyme: Dihydroxyacetone phosphate acyltransferase (GNPAT)
3. Transport: LPA(18:0/0:0) [Mitochondrial Outer Membrane] => LPA(18:0/0:0) [Endoplasmic Reticulum Membrane]
4. LPA(18:0/0:0) + gamma-Linolenoyl-CoA => Coenzyme A + PA(18:0/18:3(6Z,9Z,12Z)); enzyme: 1-acyl-sn-glycerol-3-phosphate acyltransferase alpha (AGPAT1)
5. PA(18:0/18:3(6Z,9Z,12Z)) + Water => DG(18:0/18:3(6Z,9Z,12Z)/0:0) + Phosphate; enzyme: Lipin 1 (LPIN1)
6. DG(18:0/18:3(6Z,9Z,12Z)/0:0) + Eicosadienoyl-CoA => Coenzyme A + TG(18:0/18:3(6Z,9Z,12Z)/20:2(11Z,14Z)); enzyme: Diacylglycerol O-acyltransferase 1 (DGAT1)

Linked pathways:
Glycolysis via Dihydroxyacetone phosphate

Proteins:
Glycerol-3-phosphate dehydrogenase [NAD(+)], cytoplasmic (GPD1, Q5EA88); Dihydroxyacetone phosphate acyltransferase (GNPAT, A4IF87); Lipin 1 (LPIN1, E1BPE8); Diacylglycerol O-acyltransferase 1 (DGAT1, Q8MK44); 1-acyl-sn-glycerol-3-phosphate acyltransferase alpha (AGPAT1, Q95JH2)

Metabolites:
Coenzyme A; DG(18:0/18:3(6Z,9Z,12Z)/0:0); Dihydroxyacetone phosphate; Eicosadienoyl-CoA; Glycerol 3-phosphate; Hydrogen Ion; LPA(18:0/0:0); NAD; NADH; PA(18:0/18:3(6Z,9Z,12Z)); Phosphate; Stearoyl-CoA; TG(18:0/18:3(6Z,9Z,12Z)/20:2(11Z,14Z)); Water; gamma-Linolenoyl-CoA

Summary:
A triglyceride (TG, triacylglycerol, TAG, or triacylglyceride) is an ester derived from glycerol and three fatty acids. Triglycerides are the main constituents of body fat in humans and other animals, as well as vegetable fat. They are also present in the blood to enable the bidirectional transference of adipose fat and blood glucose from the liver, and are a major component of human skin oils (Wikipedia). De novo biosynthesis of triglycerides is also known as the phosphatidic acid pathway, and it is mainly associated with the liver and adipose tissue. All membrane-localized enzymes are coloured dark green in the image. First, dihydroxyacetone phosphate (or glycerone phosphate) from glycolysis is used by the cytosolic enzyme glycerol-3-phosphate dehydrogenase [NAD(+)] to synthesize sn-glycerol 3-phosphate. Second, the mitochondrial outer membrane enzyme glycerol-3-phosphate acyltransferase esterifies an acyl-group to the sn-1 position of sn-glycerol 3-phosphate to form 1-acyl-sn-glycerol 3-phosphate (lysophosphatidic acid or LPA). The next three steps are localized to the endoplasmic reticulum membrane. The enzyme 1-acyl-sn-glycerol-3-phosphate acyltransferase converts LPA into phosphatidic acid (1,2-diacyl-sn-glycerol 3-phosphate) by esterifying an acyl-group to the sn-2 position of the glycerol backbone. Next, magnesium-dependent phosphatidate phosphatase catalyzes the conversion of phosphatidic acid into diacylglycerol. Last, the enzyme diacylglycerol O-acyltransferase synthesizes triacylglycerol from diacylglycerol and a fatty acyl-CoA.

Pathway: De Novo Triacylglycerol Biosynthesis TG(18:0/18:3(6Z,9Z,12Z)/20:2(11Z,14Z)) (SMP0074642, PW075658)